C_ramosum (behzadk/ParaGEM): Purine and Pyrimidine Biosynthesis
Organism: an organism or community that the file does not name
22 reactions and 23 genes.
The model file names no subsystems; reactions are grouped by the subsystem or pathway that their identifiers have in BiGG, VMH, KEGG or MetaCyc, so a group may be only a fragment of its pathway.

1. Adenylosuccinate synthase (ADSS), EC 6.3.4.4
   L-Aspartate + GTP + IMP -> N6-(1,2-Dicarboxyethyl)-AMP + GDP + 2 H+ + Phosphate  (cytosol)
   Genes: EDS18416_1

2. Adenylsuccinate lyase (ADSL1r), EC 4.3.2.2
   N6-(1,2-Dicarboxyethyl)-AMP <-> AMP + Fumarate  (cytosol)
   Genes: EDS18381_1

3. Adenylosuccinate lyase (ADSL2r), EC 4.3.2.2
   (S)-2-[5-Amino-1-(5-phospho-D-ribosyl)imidazole-4-carboxamido]succinate <-> 5-Amino-1-(5-Phospho-D-ribosyl)imidazole-4-carboxamide + Fumarate  (cytosol)
   Genes: EDS18381_1

4. Phosphoribosylaminoimidazolecarboxamide formyltransferase (AICART), EC 2.1.2.3
   10-Formyltetrahydrofolate + 5-Amino-1-(5-Phospho-D-ribosyl)imidazole-4-carboxamide <-> 5-Formamido-1-(5-phospho-D-ribosyl)imidazole-4-carboxamide + 5,6,7,8-Tetrahydrofolate  (cytosol)
   Genes: EDS18378_1

5. IMP cyclohydrolase (IMPC), EC 3.5.4.10
   H2O + IMP <-> 5-Formamido-1-(5-phospho-D-ribosyl)imidazole-4-carboxamide  (cytosol)
   Genes: EDS18378_1

6. Phosphoribosylglycinamide formyltransferase (GARFT), EC 2.1.2.2
   10-Formyltetrahydrofolate + N1-(5-Phospho-D-ribosyl)glycinamide <-> N2-Formyl-N1-(5-phospho-D-ribosyl)glycinamide + H+ + 5,6,7,8-Tetrahydrofolate  (cytosol)
   Genes: EDS18377_1

7. Phosphoribosylformylglycinamidine synthase (PRFGS), EC 6.3.5.3
   ATP + N2-Formyl-N1-(5-phospho-D-ribosyl)glycinamide + L-Glutamine + H2O -> ADP + 2-(Formamido)-N1-(5-phospho-D-ribosyl)acetamidine + L-Glutamate + H+ + Phosphate  (cytosol)
   Genes: EDS18380_1

8. Phosphoribosylaminoimidazole synthase (PRAIS), EC 6.3.3.1
   ATP + 2-(Formamido)-N1-(5-phospho-D-ribosyl)acetamidine -> ADP + 5-amino-1-(5-phospho-D-ribosyl)imidazole + 2 H+ + Phosphate  (cytosol)
   Genes: EDS18376_1 or EDS18979_1

9. Phosphoribosylaminoimidazole carboxylase (AIRC2), EC 6.3.4.18
   5-amino-1-(5-phospho-D-ribosyl)imidazole + ATP + Bicarbonate -> 5-phosphoribosyl-5-carboxyaminoimidazole + ADP + H+ + Phosphate  (cytosol)
   Genes: EDS18901_1

10. Phosphoribosylaminoimidazole carboxylase (mutase rxn) (AIRC3), EC 5.4.99.18
   5-amino-1-(5-phospho-D-ribosyl)imidazole-4-carboxylate <-> 5-phosphoribosyl-5-carboxyaminoimidazole  (cytosol)
   Genes: EDS18901_1

11. Aspartate carbamoyltransferase (ASPCT), EC 2.1.3.2
   L-Aspartate + Carbamoyl phosphate -> N-Carbamoyl-L-aspartate + H+ + Phosphate  (cytosol)
   Genes: EDS17287_1

12. Dihydroorotase (DHORTS), EC 3.5.2.3
   (S)-Dihydroorotate + H2O <-> N-Carbamoyl-L-aspartate + H+  (cytosol)
   Genes: EDS17288_1

13. CTP synthase (glutamine) (CTPS2), EC 6.3.4.2
   ATP + L-Glutamine + H2O + UTP -> ADP + CTP + L-Glutamate + 2 H+ + Phosphate  (cytosol)
   Genes: EDS18613_1

14. Dihydoorotic acid dehydrogenase  irreversible (DHORDi), EC 1.3.99.11
   (S)-Dihydroorotate + O2 -> Hydrogen peroxide + Orotate  (cytosol)
   Genes: EDS17289_1 and EDS17290_1

15. Orotate phosphoribosyltransferase (ORPT), EC 2.4.2.10
   Orotidine 5'-phosphate + Diphosphate <-> Orotate + 5-Phospho-alpha-D-ribose 1-diphosphate  (cytosol)
   Genes: EDS17515_1

16. Glutamine phosphoribosyldiphosphate amidotransferase (GLUPRT), EC 2.4.2.14
   L-Glutamine + H2O + 5-Phospho-alpha-D-ribose 1-diphosphate -> L-Glutamate + Diphosphate + 5-Phospho-beta-D-ribosylamine  (cytosol)
   Genes: EDS17725_1 or EDS17879_1

17. Phosphoribosylglycinamide synthase (PRAGSr), EC 6.3.4.13
   ATP + Glycine + 5-Phospho-beta-D-ribosylamine <-> ADP + N1-(5-Phospho-D-ribosyl)glycinamide + H+ + Phosphate  (cytosol)
   Genes: EDS18379_1 or EDS19025_1

18. IMP dehydrogenase (IMPD), EC 1.1.1.205
   H2O + IMP + NAD+ -> H+ + NADH + Xanthosine 5'-phosphate  (cytosol)
   Genes: EDS19925_1

19. GMP synthase (GMPS2), EC 6.3.5.2
   ATP + L-Glutamine + H2O + Xanthosine 5'-phosphate -> AMP + L-Glutamate + GMP + 2 H+ + Diphosphate  (cytosol)
   Genes: EDS18417_1

20. Guanylate kinase  GMPdATP (GK2), EC 2.7.4.8
   DATP + GMP <-> DADP + GDP  (cytosol)
   Genes: EDS17788_1

21. Orotidine-5'-phosphate decarboxylase (OMPDC), EC 4.1.1.23
   H+ + Orotidine 5'-phosphate -> CO2 + UMP  (cytosol)
   Genes: EDS17514_1

22. Phosphoribosylaminoimidazolesuccinocarboxamide synthase (PRASCSi), EC 6.3.2.6
   5-amino-1-(5-phospho-D-ribosyl)imidazole-4-carboxylate + L-Aspartate + ATP -> (S)-2-[5-Amino-1-(5-phospho-D-ribosyl)imidazole-4-carboxamido]succinate + ADP + H+ + Phosphate  (cytosol)
   Genes: EDS18375_1